Pathway: Pentose phosphate pathway - Clostridium perfringens SM101
KEGG pathway cpr00030
Organism: Clostridium perfringens SM101 (Prokaryotes > Bacteria > Clostridia > Clostridium)
Projected from a reference pathway through KEGG orthologs, so not all of it need apply to this organism.
Class: Metabolism > Carbohydrate metabolism

The pentose phosphate pathway is a process of glucose turnover that produces NADPH as reducing equivalents and pentoses as essential parts of nucleotides. There are two different phases in the pathway. One is irreversible oxidative phase in which glucose-6P is converted to ribulose-5P by oxidative decarboxylation, and NADPH is generated. The other is reversible non-oxidative phase in which phosphorylated sugars are interconverted to generate xylulose-5P, ribulose-5P, and ribose-5P. Phosphoribosyl pyrophosphate (PRPP) formed from ribose-5P is an activated compound used in the biosynthesis of histidine and purine/pyrimidine nucleotides. This pathway map also shows the Entner-Doudoroff pathway where 6-P-gluconate is dehydrated and then cleaved into pyruvate and glyceraldehyde-3P.

Pentose phosphate pathway, non-oxidative phase, fructose-6P => ribose-5P (module M00007, complete in this genome):
(1) D-Fructose 6-phosphate + D-Glyceraldehyde 3-phosphate <=> D-Erythrose 4-phosphate + D-Xylulose 5-phosphate (R01067, EC 2.2.1.1). Catalysed by transketolase: CPR_0287, CPR_0288.
(2) D-Erythrose 4-phosphate + D-Fructose 6-phosphate <=> Sedoheptulose 7-phosphate + D-Glyceraldehyde 3-phosphate. Sedoheptulose 7-phosphate + D-Glyceraldehyde 3-phosphate <=> D-Erythrose 4-phosphate + D-Fructose 6-phosphate (R08575, EC 2.2.1.2). Catalysed by transaldolase: CPR_0683.
(3) Sedoheptulose 7-phosphate + D-Glyceraldehyde 3-phosphate <=> D-Ribose 5-phosphate + D-Xylulose 5-phosphate (R01641, EC 2.2.1.1). Catalysed by transketolase: CPR_0287, CPR_0288.
(4) D-Xylulose 5-phosphate <=> D-Ribulose 5-phosphate. D-Ribulose 5-phosphate <=> D-Xylulose 5-phosphate (R01529, EC 5.1.3.1). Catalysed by ribulose-phosphate 3-epimerase: rpe (CPR_1707).
(5) D-Ribulose 5-phosphate <=> D-Ribose 5-phosphate. D-Ribose 5-phosphate <=> D-Ribulose 5-phosphate (R01056, EC 5.3.1.6). Catalysed by ribose 5-phosphate isomerase B: rpiB (CPR_2173).

Pentose phosphate pathway (Pentose phosphate cycle) (module M00004, partly present):
(1) beta-D-Glucose 6-phosphate => D-Glucono-1,5-lactone 6-phosphate. Reaction R02736 or R10907. No gene is listed for this step.
(2) D-Glucono-1,5-lactone 6-phosphate => 6-Phospho-D-gluconate. D-Glucono-1,5-lactone 6-phosphate + H2O <=> 6-Phospho-D-gluconate (R02035, EC 3.1.1.31). Catalysed by 6-phosphogluconolactonase: CPR_1041.
(3) 6-Phospho-D-gluconate => D-Ribulose 5-phosphate. Reaction R01528 or R10221. No gene is listed for this step.
(4) D-Ribulose 5-phosphate <=> D-Xylulose 5-phosphate. Reaction R01529 (rpe), as in step 4 of module M00007.
(5) From the product of step 3: D-Ribulose 5-phosphate <=> D-Ribose 5-phosphate. Reaction R01056 (rpiB), as in step 5 of module M00007.
(6) D-Ribose 5-phosphate + D-Xylulose 5-phosphate <=> Sedoheptulose 7-phosphate + D-Glyceraldehyde 3-phosphate. Reaction R01641 (CPR_0287, CPR_0288), as in step 3 of module M00007.
(7) Sedoheptulose 7-phosphate + D-Glyceraldehyde 3-phosphate <=> D-Erythrose 4-phosphate + D-Fructose 6-phosphate. Reaction R08575 (CPR_0683), as in step 2 of module M00007.
(8) D-Erythrose 4-phosphate + D-Xylulose 5-phosphate <=> D-Fructose 6-phosphate + D-Glyceraldehyde 3-phosphate. Reaction R01067 (CPR_0287, CPR_0288), as in step 1 of module M00007.
(9) D-Fructose 6-phosphate <=> alpha-D-Glucose 6-phosphate. alpha-D-Glucose 6-phosphate <=> D-Fructose 6-phosphate (R13199, EC 5.3.1.9). Catalysed by glucose-6-phosphate isomerase: pgi (CPR_2252).
(10) alpha-D-Glucose 6-phosphate <=> beta-D-Glucose 6-phosphate (R02739, EC 5.3.1.9). Catalysed by glucose-6-phosphate isomerase: pgi.

Formaldehyde assimilation, ribulose monophosphate pathway (module M00345, partly present):
(1) D-Ribulose 5-phosphate + Formaldehyde <=> D-arabino-Hex-3-ulose 6-phosphate. Reaction R05338. No gene is listed for this step.
(2) D-arabino-Hex-3-ulose 6-phosphate <=> D-Fructose 6-phosphate. Reaction R05339. No gene is listed for this step.
(3) D-Fructose 6-phosphate => D-Fructose 1,6-bisphosphate. ATP + D-Fructose 6-phosphate <=> ADP + D-Fructose 1,6-bisphosphate (R00756, EC 2.7.1.11). Catalysed by 6-phosphofructokinase 1: pfkA (CPR_0341); ATP-dependent phosphofructokinase / diphosphate-dependent phosphofructokinase: CPR_1203, CPR_1446.
(4) D-Fructose 1,6-bisphosphate <=> D-Glyceraldehyde 3-phosphate. D-Fructose 1,6-bisphosphate <=> Glycerone phosphate + D-Glyceraldehyde 3-phosphate (R01068, EC 4.1.2.13). Catalysed by fructose-bisphosphate aldolase, class II: fba (CPR_1350).

Further reactions:
- 2-Dehydro-3-deoxy-6-phospho-D-gluconate <=> D-Glyceraldehyde 3-phosphate + Pyruvate (R05605, EC 4.1.2.14). Catalysed by 2-dehydro-3-deoxyphosphogluconate aldolase / (4S)-4-hydroxy-2-oxoglutarate aldolase: CPR_0393.
- D-Ribose 5-phosphate <=> 5-Phospho-alpha-D-ribose 1-diphosphate. ATP + D-Ribose 5-phosphate <=> AMP + 5-Phospho-alpha-D-ribose 1-diphosphate (R01049, EC 2.7.6.1). Catalysed by ribose-phosphate pyrophosphokinase: prs (CPR_1519), prsA (CPR_2498).
- 2-Dehydro-3-deoxy-D-gluconate => 2-Dehydro-3-deoxy-6-phospho-D-gluconate. ATP + 2-Dehydro-3-deoxy-D-gluconate <=> ADP + 2-Dehydro-3-deoxy-6-phospho-D-gluconate (R01541, EC 2.7.1.45). Catalysed by 2-dehydro-3-deoxygluconokinase: CPR_0394.
- D-Glyceraldehyde 3-phosphate => 3-Phospho-D-glycerate. D-Glyceraldehyde 3-phosphate + NADP+ + H2O <=> 3-Phospho-D-glycerate + NADPH + H+ (R01058, EC 1.2.1.9). Catalysed by glyceraldehyde-3-phosphate dehydrogenase (NADP+): gapN (CPR_2434).
- D-Fructose 6-phosphate <=> D-Fructose 1,6-bisphosphate. Diphosphate + D-Fructose 6-phosphate <=> Orthophosphate + D-Fructose 1,6-bisphosphate (R00764, EC 2.7.1.90). Catalysed by ATP-dependent phosphofructokinase / diphosphate-dependent phosphofructokinase: CPR_1203, CPR_1446.
- alpha-D-Glucose 6-phosphate <=> beta-D-Fructose 6-phosphate (R02740, EC 5.3.1.9). Catalysed by glucose-6-phosphate isomerase: pgi.
- D-Ribose <=> D-Ribose 5-phosphate. ATP + D-Ribose <=> ADP + D-Ribose 5-phosphate (R01051, EC 2.7.1.15). Catalysed by ribokinase: rbsK (CPR_1603).
- alpha-D-Ribose 1-phosphate <=> D-Ribose 5-phosphate (R01057, EC 5.4.2.2, 5.4.2.7). Catalysed by phosphoglucomutase: CPR_1841; phosphopentomutase: deoB (CPR_0371).
- 2-Deoxy-D-ribose 1-phosphate <=> 2-Deoxy-D-ribose 5-phosphate (R02749, EC 5.4.2.7). Catalysed by phosphopentomutase: deoB.
- 2-Deoxy-D-ribose 5-phosphate <=> D-Glyceraldehyde 3-phosphate. 2-Deoxy-D-ribose 5-phosphate <=> D-Glyceraldehyde 3-phosphate + Acetaldehyde (R01066, EC 4.1.2.4). Catalysed by deoxyribose-phosphate aldolase: deoC (CPR_2024).
- Deoxyribose <=> 2-Deoxy-D-ribose 5-phosphate. 2-Deoxy-D-ribose 5-phosphate + ADP <=> Deoxyribose + ATP (R02750, EC 2.7.1.15). Catalysed by ribokinase: rbsK.

Compounds on the reference map, across all species:
Pyruvate; D-Glucose; D-Fructose 6-phosphate; D-Ribose 5-phosphate; D-Glyceraldehyde 3-phosphate; 5-Phospho-alpha-D-ribose 1-diphosphate; D-Ribose; 3-Phospho-D-glycerate; D-Glucono-1,5-lactone; D-Ribulose 5-phosphate; 2-Dehydro-3-deoxy-D-gluconate; beta-D-Glucose; D-Xylulose 5-phosphate; D-Gluconic acid; D-Glycerate; D-Erythrose 4-phosphate; 6-Phospho-D-gluconate; D-Fructose 1,6-bisphosphate; D-Glyceraldehyde; alpha-D-Ribose 1-phosphate; 2-Phospho-D-glycerate; alpha-D-Glucose 6-phosphate; 2-Deoxy-D-ribose 1-phosphate; 2-Deoxy-D-ribose 5-phosphate; D-Ribose 1,5-bisphosphate; beta-D-Glucose 6-phosphate; D-Ribulose 1,5-bisphosphate; 6-Phospho-2-dehydro-D-gluconate; D-Glucono-1,5-lactone 6-phosphate; Deoxyribose; Sedoheptulose; 2-Amino-2-deoxy-D-gluconate; 2-Dehydro-3-deoxy-6-phospho-D-gluconate; Sedoheptulose 7-phosphate; D-arabino-Hex-3-ulose 6-phosphate; 2-Keto-D-gluconic acid; D-Glucosaminate-6-phosphate

Modules complete in this genome:
- PRPP biosynthesis, ribose-5P => PRPP (M00005)
- Pentose phosphate pathway, non-oxidative phase, fructose-6P => ribose-5P (M00007)

Related pathways:
- Glycolysis / Gluconeogenesis; Pentose and glucuronate interconversions; Galactose metabolism; Purine metabolism; Pyrimidine metabolism; Histidine metabolism; Glyoxylate and dicarboxylate metabolism; Vitamin B6 metabolism
